Drug metabolism in Streptococcus mutans TCI 256
Subsystem of AGORA2 Streptococcus mutans TCI 256, a genome-scale metabolic model of Streptococcus mutans TCI 256, version 2.01. It holds 4 reactions and 2 genes.

1. Chloramphenicol Microbiota nitroreduction (CAP_NR)
   Chloramphenicol + H+ + NADPH ⇌ H2O + NADP+ + Nitrosochloramphenicol  (cytosol)
   Genes: 1074175.3.1348.peg

2. Clonazepam Microbiota nitroreduction (CZP_NR)
   Clonazepam + 3 H+ + 3 NADPH ⇌ 7-Aminoclonazepam + 2 H2O + 3 NADP+  (cytosol)
   Genes: 1074175.3.1348.peg

3. Cytidine Deaminase (Gemcitabine) (DFDCYTDD)
   Gemcitabine + H2O + H+ → 2,2-Difluorodeoxyuridine + Ammonium  (cytosol)
   Genes: 1074175.3.966.peg

4. Nitrazepam Microbiota nitroreduction (NZP_NR)
   3 H+ + 3 NADPH + Nitrazepam, Benzalin, Neozepam ⇌ 7-Amino Nitrozepam + 2 H2O + 3 NADP+  (cytosol)
   Genes: 1074175.3.1348.peg